One subsystem of unknown_taxon_SEED_model (freiburgermsu/CommScores), a genome-scale metabolic model of an organism or community that the file does not name: 10 reactions and 15 genes.
The model file names no subsystems; reactions are grouped by the subsystem or pathway that their identifiers have in BiGG, VMH, KEGG or MetaCyc, so a group may be only a fragment of its pathway.

reaction | equation | compartment | EC | gene rule | PMID
Thiamin hydrolase | H2O + Thiamin -> H+ + Toxopyrimidine + 4-Methyl-5--2-hydroxyethyl-thiazole | cytosol | 3.5.99.2 | RP2_S7_assembly.RAST.CDS.711 or RP2_S7_assembly.RAST.CDS.823 | -
ATP:4-amino-5-hydroxymethyl-2-methylpyrimidine 5-phosphotransferase | ATP + Toxopyrimidine -> ADP + H+ + 4-Amino-5-phosphomethyl-2-methylpyrimidine | cytosol | 2.7.1.49 | RP2_S7_assembly.RAST.CDS.1519 or RP2_S7_assembly.RAST.CDS.1519_mRNA | -
ATP:4-amino-2-methyl-5-phosphomethylpyrimidine phosphotransferase | ATP + H+ + 4-Amino-5-phosphomethyl-2-methylpyrimidine -> ADP + 4-Amino-2-methyl-5-diphosphomethylpyrimidine | cytosol | 2.7.4.7 | RP2_S7_assembly.RAST.CDS.1519 or RP2_S7_assembly.RAST.CDS.1519_mRNA | -
2 methyl 4 amino 5 hydroxymethylpyrimidine diphosphate 4 methyl 5 2 phosphoethyl thiazole 2 methyl 4 aminopyridine 5 methenyltransferase | 4-Methyl-5--2-phosphoethyl-thiazole + 4-Amino-2-methyl-5-diphosphomethylpyrimidine -> PPi + Thiamine phosphate | cytosol | 2.5.1.3 | RP2_S7_assembly.RAST.CDS.5172 or RP2_S7_assembly.RAST.CDS.5172_mRNA | -
ATP:thiamin-phosphate phosphotransferase | ATP + H+ + Thiamine phosphate -> ADP + TPP | cytosol | 2.7.4.16 | RP2_S7_assembly.RAST.CDS.2396 or RP2_S7_assembly.RAST.CDS.2396_mRNA | -
thiamine phosphate diphosphorylase | 2 H+ + 4-Amino-2-methyl-5-diphosphomethylpyrimidine + 2-(2-Carboxy-4-methylthiazol-5-yl)ethyl phosphate -> CO2 + PPi + Thiamine phosphate | cytosol | 2.5.1.3 | RP2_S7_assembly.RAST.CDS.5172 or RP2_S7_assembly.RAST.CDS.5172_mRNA | -
ATP:4-methyl-5-(2-hydroxyethyl)-thiazole 2-phosphotransferase | ATP + 4-Methyl-5--2-hydroxyethyl-thiazole -> ADP + H+ + 4-Methyl-5--2-phosphoethyl-thiazole | cytosol | 2.7.1.50 | RP2_S7_assembly.RAST.CDS.1518 or RP2_S7_assembly.RAST.CDS.1518_mRNA | -
1-Deoxy-D-xylulose-5-phosphate pyruvate-lyase (carboxylating) | Pyruvate + H+ + Glyceraldehyde3-phosphate -> CO2 + 1-deoxy-D-xylulose5-phosphate | cytosol | 2.2.1.7 | RP2_S7_assembly.RAST.CDS.2393 or RP2_S7_assembly.RAST.CDS.2393_mRNA | -
ATP:thiamine phosphotransferase | ATP + Thiamin -> ADP + H+ + Thiamine phosphate | cytosol | 2.7.1.89 | RP2_S7_assembly.RAST.CDS.47 | -
thiC gene name | S-Adenosyl-L-methionine + AIR -> Formate + L-Methionine + H+ + CO + 4-Amino-5-phosphomethyl-2-methylpyrimidine + 5'-Deoxyadenosine | cytosol | 4.1.99.17 | RP2_S7_assembly.RAST.CDS.5173 or RP2_S7_assembly.RAST.CDS.5173_mRNA | -

Subsystem: Thiamine metabolism